Purine synthesis in Streptococcus pyogenes
Subsystem of iJL480 (Fxe/biomodels), a genome-scale metabolic model of Streptococcus pyogenes. It holds 3 reactions and 4 genes.
The model file names no subsystems; reactions are grouped by the subsystem or pathway that their identifiers have in BiGG, VMH, KEGG or MetaCyc, so a group may be only a fragment of its pathway.

1. phosphoribosylglycinamide synthetase (PRAGS), EC 6.3.4.13
   ATP + Glycine + 5-Phospho-beta-D-ribosylamine → ADP + N1-(5-Phospho-D-ribosyl)glycinamide + H+ + Phosphate  (cytosol)
   Genes: Spy49_0027

2. phosphoribosylaminoimidazole carboxylase (AIRC), EC 4.1.1.21
   5-amino-1-(5-phospho-D-ribosyl)imidazole + CO2 → 5-amino-1-(5-phospho-D-ribosyl)imidazole-4-carboxylate + H+  (cytosol)
   Genes: (Spy49_0028) and (Spy49_0029)

3. phosphoribosylaminoimidazolesuccinocarboxamide synthase (PRASCS), EC 6.3.2.6
   5-amino-1-(5-phospho-D-ribosyl)imidazole-4-carboxylate + L-Aspartate + ATP ⇌ (S)-2-[5-Amino-1-(5-phospho-D-ribosyl)imidazole-4-carboxamido]succinate + ADP + H+ + Phosphate  (cytosol)
   Genes: Spy49_0020